Geraniol degradation in Corynebacterium urealyticum DSM 7111
Subsystem of Path2Models BMID000000142317, a genome-scale metabolic model of Corynebacterium urealyticum DSM 7111. It holds 2 reactions and 3 genes.
The model assigns no subsystems; reactions are grouped by the KEGG pathway of their KEGG reaction, so a group may be only a fragment of its pathway. Arrows are two-way because the pipeline did not curate directions.

1. 3-hydroxy-5-methylhex-4-enoyl-CoA:NAD+ oxidoreductase (MNXR17833_i), EC 1.1.1.35
   H(+) + NADH(2-) + 5-methyl-3-oxo-4-hexenoyl-CoA <-> 3-hydroxy-5-methylhex-4-enoyl-CoA + NAD(+)  (intracellular)
   Genes: CU7111_0185

2. 3-hydroxy-5-methylhex-4-enoyl-CoA hydro-lyase (MNXR17832_i), EC 4.2.1.-, 4.2.1.17
   H2O + (2E)-5-methylhexa-2,4-dienoyl-CoA <-> 3-hydroxy-5-methylhex-4-enoyl-CoA  (intracellular)
   Genes: CU7111_0185 or CU7111_1492 or CU7111_1534

Genes: CU7111_0185, CU7111_1492, CU7111_1534